One subsystem of SRR9275538.asm1 (Gibbons-Lab/2021_microbiome_course_data), a genome-scale metabolic model of an organism or community that the file does not name: 5 reactions and 5 genes.
The model file names no subsystems; reactions are grouped by the subsystem or pathway that their identifiers have in BiGG, VMH, KEGG or MetaCyc, so a group may be only a fragment of its pathway.

- Formaldehyde + H2O + NAD+ → Formate + 2 H+ + NADH in the cytosol. Aldehyde dehydrogenase  formaldehyde  NAD (EC 1.2.1.46), encoded by k141_47_12 or k141_72_13 or k141_84_186. Rhea 16425, 16426; KEGG R00604; MetaNetX MNXR95732.
- ATP + CoA + Formate ⇌ AMP + Formyl-CoA(4-) + Diphosphate in the cytosol. FORMCOAL, no gene assigned. MetaNetX MNXR99618.
- Formyl-CoA(4-) + H2O → CoA + Formate + H+ in the cytosol. Formyl coa hydrolase (EC 3.1.2.10), encoded by k141_72_125. Rhea 19741, 19742; KEGG R00521; MetaNetX MNXR99473.
- Carboxymycobactin T (R=8 carbon, final carbon is carboxyl group) [cytosol] + Iron (Fe3+) [extracellular space] → Iron(III) chelated carboxymycobactin T (R=8 carbon, final carbon is carboxyl group) [cytosol]. CMCBTFL, encoded by k141_42_31. MetaNetX MNXR96798.
- Iron(III) chelated carboxymycobactin T (R=8 carbon, final carbon is carboxyl group) → Carboxymycobactin T (R=8 carbon, final carbon is carboxyl group) + Iron (Fe3+) + H+ in the cytosol. CMCBTFU, encoded by k141_42_31. MetaNetX MNXR96799.

Genes: k141_47_12, k141_72_13, k141_84_186, k141_42_31, k141_72_125

Subsystem: Redox Metabolism